Methane metabolism in Alistipes shahii WAL 8301
Subsystem of Path2Models BMID000000142079, a genome-scale metabolic model of Alistipes shahii WAL 8301. It holds 20 reactions and 22 genes.
The model assigns no subsystems; reactions are grouped by the KEGG pathway of their KEGG reaction, so a group may be only a fragment of its pathway. Arrows are two-way because the pipeline did not curate directions.

reaction | equation | compartment | EC | gene rule | PMID
MNXR2184_i: D-fructose-1,6-bisphosphate D-glyceraldehyde-3-phosphate-lyase (glycerone-phosphate-forming) | D-fructofuranose 1,6-bisphosphate(4-) ⇌ D-glyceraldehyde 3-phosphate + glycerone phosphate | intracellular | 4.1.2.13 | AL1_22030 | -
MNXR39694_i: ATP:D-fructose-6-phosphate 1-phosphotransferase | H(+) + D-fructofuranose 1,6-bisphosphate(4-) + ADP ⇌ ATP + beta-D-fructofuranose 6-phosphate(2-) | intracellular | 2.7.1.11 | AL1_03080 or AL1_31890 | -
MNXR39683_i: D-Fructose-1,6-bisphosphate 1-phosphohydrolase | H2O + D-fructofuranose 1,6-bisphosphate(4-) ⇌ beta-D-fructofuranose 6-phosphate(2-) + phosphate | intracellular | 3.1.3.11 | AL1_03080 or AL1_31890 | -
MNXR453_i: Acetate:CoA ligase (AMP-forming) | diphosphate(3-) + AMP + acetyl-CoA(4-) ⇌ CoA + acetate + ATP | intracellular | 6.2.1.1 | AL1_32270 | -
MNXR390_i: ATP:acetate phosphotransferase | acetyl phosphate(2-) + ADP ⇌ acetate + ATP | intracellular | 2.7.2.1, 2.7.2.15 | AL1_14100 | -
MNXR3464_i: (S)-malate:NAD+ oxidoreductase | H(+) + NADH(2-) + oxaloacetate ⇌ NAD(+) + (S)-malate | intracellular | 1.1.1.299, 1.1.1.37, 1.1.1.38 | AL1_22080 or AL1_23160 | -
MNXR4184_i: 3-Phospho-D-glycerate:NAD+ 2-oxidoreductase | H(+) + NADH(2-) + 3-phospho-hydroxypyruvate ⇌ 3-phospho-D-glycerate + NAD(+) | intracellular | 1.1.1.95 | AL1_06940 | -
MNXR4195_i: 2-Phospho-D-glycerate 2,3-phosphomutase | 3-phospho-D-glycerate ⇌ 2-phospho-D-glycerate | intracellular | 5.4.2.1, 5.4.2.4 | AL1_03860 or AL1_06560 | -
MNXR1898_i: 2-phospho-D-glycerate hydro-lyase (phosphoenolpyruvate-forming) | H2O + phosphoenolpyruvate ⇌ 2-phospho-D-glycerate | intracellular | 4.2.1.11 | AL1_23010 | -
MNXR640_i: methanol:NAD+ oxidoreductase | H(+) + NADH(2-) + formaldehyde ⇌ methanol + NAD(+) | intracellular | 1.1.1.244 | AL1_12360 | -
MNXR10335_i: Methanol:oxygen oxidereductase | hydrogen peroxide + formaldehyde ⇌ methanol + dioxygen | intracellular | 1.1.3.13 | AL1_12360 | -
MNXR14745_i: methanol:ferricytochrome-c oxidoreductase | 2 H(+) + 2 ferrocytochrome c + formaldehyde ⇌ methanol + 2 ferricytochrome c | intracellular | 1.1.2.7 | AL1_12360 | -
MNXR32268_i: 3-Phosphoserine:2-oxoglutarate aminotransferase | 2-oxoglutarate + O-phospho-L-serine ⇌ 3-phospho-hydroxypyruvate + L-glutamate | intracellular | 2.6.1.52 | AL1_06950 | -
MNXR36055_i: Coenzyme B:coenzyme M:methanophenazine oxidoreductase | methanophenazine + coenzyme M + Coenzyme B ⇌ CoM-S-S-CoB(4-) + dihydromethanophenazine | intracellular | 1.8.98.1 | AL1_26630 or AL1_26650 | -
MNXR4381_i: phosphate:oxaloacetate carboxy-lyase (adding phosphate;phosphoenolpyruvate-forming) | H(+) + oxaloacetate + phosphate ⇌ CO(2) + H2O + phosphoenolpyruvate | intracellular | 4.1.1.31 | AL1_10680 | -
MNXR56605_i: pyruvate:ferredoxin 2-oxidoreductase (CoA-acetylating) | H(+) + CO(2) + reduced ferredoxin + acetyl-CoA(4-) ⇌ CoA + oxidized ferredoxin + pyruvate | intracellular | 1.2.7.-, 1.2.7.1 | AL1_07060 or AL1_10420 or AL1_13430 | -
MNXR4414_i: ATP:pyruvate,water phosphotransferase | H2O + pyruvate + ATP ⇌ 2 H(+) + AMP + phosphoenolpyruvate + phosphate | intracellular | 2.7.9.2 | AL1_14040 | -
MNXR2619_i: 5,10-Methylenetetrahydrofolate:glycine hydroxymethyltransferase | (6R)-5,10-methylenetetrahydrofolate + H2O + glycine ⇌ L-serine + (6S)-5,6,7,8-tetrahydrofolate | intracellular | 2.1.2.1 | AL1_05020 or AL1_21600 | -
MNXR18595_i: 5,10-methylenetetrahydromethanopterin:glycine hydroxymethyltransferase | H2O + glycine + 5,10-methylenetetrahydromethanopterin(3-) ⇌ L-serine + 5,6,7,8-tetrahydromethanopterin(3-) | intracellular | 2.1.2.-, 2.1.2.1 | AL1_05020 | -
MNXR5465_i: L-Serine:glyoxylate aminotransferase | L-serine + glyoxylate ⇌ glycine + 3-hydroxypyruvate | intracellular | 2.6.1.45 | AL1_05020 | -